EMBL GEMs Anaerosporobacter mobilis DSM 15930: Transport, extracellular
Organism: Anaerosporobacter mobilis DSM 15930
29 reactions and 14 genes.
The model file names no subsystems; reactions are grouped by the subsystem or pathway that their identifiers have in BiGG, VMH, KEGG or MetaCyc, so a group may be only a fragment of its pathway.

1. Acetaldehyde reversible transport
   Acetaldehyde [extracellular space] <-> Acetaldehyde [cytosol]
   Genes: none (spontaneous)

2. L alanine reversible transport via proton symport
   L-Alanine [extracellular space] + H+ [extracellular space] <-> L-Alanine [cytosol] + H+ [cytosol]
   Genes: WP_073289322.1 or WP_073290734.1

3. Alanine-Sodium symporter
   L-Alanine [extracellular space] + Sodium [extracellular space] -> L-Alanine [cytosol] + Sodium [cytosol]
   Genes: WP_073289322.1

4. D arabinose reversible transport
   D Arabinose [extracellular space] <-> D Arabinose [cytosol]

5. L arganine reversible transport via proton symport
   L-Arginine [extracellular space] + H+ [extracellular space] -> L-Arginine [cytosol] + H+ [cytosol]
   Genes: WP_073291168.1

6. Benzoate transport (diffusion)
   Benzoate [extracellular space] <-> Benzoate [cytosol]
   Genes: none (spontaneous)

7. Lysine/Cadaverine antiporter
   1,5-Diaminopentane [cytosol] + H+ [extracellular space] + L-Lysine [extracellular space] -> H+ [cytosol] + L-Lysine [cytosol] + 1,5-Diaminopentane [extracellular space]

8. CO2 transporter via diffusion
   CO2 [extracellular space] <-> CO2 [cytosol]
   Genes: none (spontaneous)

9. Deoxyribose transport via ABC system
   ATP [cytosol] + H2O [cytosol] + Deoxyribose [extracellular space] -> ADP [cytosol] + H+ [cytosol] + Phosphate [cytosol] + Deoxyribose [cytosol]

10. Glycolate transport via proton symport, reversible
   Glycolate [extracellular space] + H+ [extracellular space] <-> Glycolate [cytosol] + H+ [cytosol]

11. Glycine reversible transport via proton symport
   Glycine [extracellular space] + H+ [extracellular space] <-> Glycine [cytosol] + H+ [cytosol]
   Genes: WP_073289322.1

12. Guanine reversible transport via proton symport
   Guanine [extracellular space] + H+ [extracellular space] -> Guanine [cytosol] + H+ [cytosol]
   Genes: WP_073286567.1

13. H2O transport via diffusion
   H2O [extracellular space] <-> H2O [cytosol]
   Genes: none (spontaneous)

14. H2St
   Hydrogen sulfide [extracellular space] <-> Hydrogen sulfide [cytosol]
   Genes: none (spontaneous)

15. Hypoxanthine reversible transport via proton symport
   H+ [extracellular space] + Hypoxanthine [extracellular space] -> H+ [cytosol] + Hypoxanthine [cytosol]
   Genes: WP_073286567.1

16. Potassium reversible transport  via proton symport
   H+ [extracellular space] + Potassium [extracellular space] -> H+ [cytosol] + Potassium [cytosol]
   Genes: WP_073289334.1 or (WP_073289292.1 and WP_073289334.1)

17. Maltotetraose transport via ABC system, EC 3.6.3
   ATP [cytosol] + H2O [cytosol] + Maltotetraose [extracellular space] -> ADP [cytosol] + H+ [cytosol] + Maltotetraose [cytosol] + Phosphate [cytosol]
   Genes: WP_073288416.1 and WP_073288714.1 and WP_073289050.1

18. Methanol diffusion
   Methanol [extracellular space] <-> Methanol [cytosol]

19. Sodium proton antiporter  HNA is 11
   Sodium [cytosol] + H+ [extracellular space] -> H+ [cytosol] + Sodium [extracellular space]
   Genes: WP_073288121.1

20. Ammonia reversible transport
   Ammonium [extracellular space] <-> Ammonium [cytosol]
   Genes: WP_073289829.1 or WP_073291134.1 (can also be spontaneous)

21. Nmntp
   H+ [extracellular space] + NMN [extracellular space] -> H+ [cytosol] + NMN [cytosol]
   Genes: WP_073287749.1

22. NO transport (diffusion)
   Nitric oxide [extracellular space] <-> Nitric oxide [cytosol]

23. O2 transport  diffusion
   O2 [extracellular space] <-> O2 [cytosol]
   Genes: none (spontaneous)

24. Pyridoxine transport via diffusion
   Pyridoxine [extracellular space] <-> Pyridoxine [cytosol]

25. Spermidine transport out via proton antiport
   Spermidine [cytosol] + H+ [extracellular space] -> H+ [cytosol] + Spermidine [extracellular space]

26. Succinate transport via proton symport
   H+ [extracellular space] + Succinate [extracellular space] <-> H+ [cytosol] + Succinate [cytosol]

27. Uracil transport via facilated diffusion
   Uracil [extracellular space] <-> Uracil [cytosol]
   Genes: WP_073288117.1

28. Urea transport via facilitate diffusion
   Urea [extracellular space] <-> Urea [cytosol]

29. Xanthosine transport in via proton symport
   H+ [extracellular space] + Xanthosine [extracellular space] <-> H+ [cytosol] + Xanthosine [cytosol]

Genes: WP_073289322.1, WP_073290734.1, WP_073291168.1, WP_073286567.1, WP_073289334.1, WP_073289292.1, WP_073288416.1, WP_073288714.1, WP_073289050.1, WP_073288121.1, WP_073289829.1, WP_073291134.1, WP_073287749.1, WP_073288117.1